Nucleotide Metabolism in an organism or community that the file does not name
Subsystem of SRR9205691.asm1 (Gibbons-Lab/2021_microbiome_course_data), a genome-scale metabolic model of an organism or community that the file does not name. It holds 46 reactions and 18 genes.
The model file names no subsystems; reactions are grouped by the subsystem or pathway that their identifiers have in BiGG, VMH, KEGG or MetaCyc, so a group may be only a fragment of its pathway.

reaction | equation | compartment | EC | gene rule | PMID
ADK2: Adenylate kinase (Inorganic triphosphate) | AMP + Inorganic triphosphate <-> ADP + Diphosphate | cytosol | 2.7.4.3 | k141_58_9 | -
ADK2_1: Adenylate kinase (Inorganic triphosphate) | AMP + Inorganic triphosphate <-> ADP + Diphosphate | cytosol | - | k141_58_9 | -
AIRC4: NCAIR synthetase and NCAIR mutase | 5-amino-1-(5-phospho-D-ribosyl)imidazole + ATP + Bicarbonate -> 5-amino-1-(5-phospho-D-ribosyl)imidazole-4-carboxylate + ADP + H+ + Phosphate | cytosol | - | k141_12_21 and k141_12_22 | -
ASPCT_2: Aspartate carbamoyltransferase | L-Aspartate + Carbamoyl phosphate -> N-Carbamoyl-L-aspartate + H+ + Phosphate | cytosol | - | k141_1_3 | -
CDDTPP: DTTP cytidine 5'-phosphotransferase | Cytidine + DTTP <-> CMP + DTDP + H+ | cytosol | - | k141_26_32 | -
CMPDAi: CMP deaminase | CMP + H2O + H+ -> Ammonium + UMP | cytosol | 3.5.4.12 | k141_28_118 | -
CTPS1: CTP synthase  NH3 | ATP + Ammonium + UTP -> ADP + CTP + 2 H+ + Phosphate | cytosol | 6.3.4.2 | k141_11_67 | -
CYTDK1_1: Cytidine kinase (ATP) | ATP + Cytidine -> ADP + CMP + H+ | cytosol | - | k141_26_32 | -
CYTDK2_1: Cytidine kinase (GTP) | Cytidine + GTP -> CMP + GDP + H+ | cytosol | - | k141_26_32 | -
CYTK11_1: Cytidylate kinase (dCMP,dGTP) | Cytidine + DGTP <-> CMP + DGDP + H+ | cytosol | - | k141_26_32 | -
DACTPP: DATP cytidine 5'-phosphotransferase | Cytidine + DATP -> CMP + DADP + H+ | cytosol | - | k141_26_32 | -
DADNK_1: Deoxyadenosine kinase | ATP + Deoxyadenosine -> ADP + DAMP + H+ | cytosol | - | k141_11_38 | -
DAUPP: DATP uridine 5'-phosphotransferase | DATP + Uridine -> DADP + UMP + H+ | cytosol | - | k141_26_32 | -
DCPP: DCTP cytidine 5'-phosphotransferase | Cytidine + DCTP -> CMP + DCDP + H+ | cytosol | - | k141_26_32 | -
DGNSK_1: ATP deoxyguanosine 5'-phosphotransferase | ATP + Deoxyguanosine -> ADP + DGMP + H+ | cytosol | - | k141_11_38 | -
DGUPP: DGTP uridine 5'-phosphotransferase | DGTP + Uridine -> DGDP + UMP + H+ | cytosol | - | k141_26_32 | -
DHORD6: Dihydoorotic acid dehydrogenase NAD | (S)-Dihydroorotate + NAD+ -> H+ + NADH + Orotate | cytosol | - | k141_1_150 or (k141_1_8 and k141_1_9) | -
DTUPP: DTTP uridine 5'-phosphotransferase | DTTP + Uridine -> DTDP + UMP + H+ | cytosol | - | k141_26_32 | -
DUCYTP: DUTP cytidine 5'-phosphotransferase | Cytidine + DUTP -> CMP + DUDP + H+ | cytosol | - | k141_26_32 | -
DUUPP: DUTP uridine 5'-phosphotransferase | DUTP + Uridine -> DUDP + UMP + H+ | cytosol | - | k141_26_32 | -
GLUTRS_3: Glutamyl-tRNA synthetase | ATP + L-Glutamate + TRNA (Glu) -> AMP + L-Glutamyl-tRNA(Glu) + Diphosphate | cytosol | - | k141_28_4 | -
MCSNAH: 5-Methylcytosine aminohydrolase | 5-Methylcytosine + H2O + H+ -> Ammonium + Thymine | cytosol | 3.5.4.1 | k141_63_35 | -
NTPP10_1: Nucleoside triphosphate pyrophosphorylase (ditp) | DITP(4-) + H2O -> DIMP C10H12N4O7P + Diphosphate + H+ | cytosol | - | k141_24_89 | -
NTPP11_1: Nucleoside triphosphate pyrophosphorylase (xtp) | H2O + XTP -> Diphosphate + Xanthosine 5'-phosphate + H+ | cytosol | - | k141_24_89 | -
NTPP1_1: Nucleoside triphosphate pyrophosphorylase (dgtp) | DGTP + H2O -> DGMP + Diphosphate + H+ | cytosol | - | k141_24_89 | -
NTPP2_1: Nucleoside triphosphate pyrophosphorylase (gtp) | GTP + H2O -> GMP + Diphosphate + H+ | cytosol | - | k141_24_89 | -
NTPP8_1: Nucleoside triphosphate pyrophosphorylase (utp) | H2O + UTP -> Diphosphate + UMP + H+ | cytosol | - | k141_24_89 | -
NTPP9_1: Nucleoside triphosphate pyrophosphorylase (itp) | H2O + ITP -> IMP + Diphosphate + H+ | cytosol | - | k141_24_89 | -
PUNP1_1: Purine-nucleoside phosphorylase (Adenosine) | Adenosine + Phosphate <-> Adenine + Alpha-D-Ribose 1-phosphate | cytosol | - | k141_68_23 | -
PUNP2_1: Purine-nucleoside phosphorylase (Deoxyadenosine) | Deoxyadenosine + Phosphate <-> 2-Deoxy-D-ribose 1-phosphate + Adenine | cytosol | - | k141_68_23 | -
DURIPP_1: Deoxyuridine phosphorylase | Deoxyuridine + Phosphate <-> 2-Deoxy-D-ribose 1-phosphate + Uracil | cytosol | - | k141_68_23 | -
PUNP4_1: Purine-nucleoside phosphorylase (Deoxyguanosine) | Deoxyguanosine + Phosphate <-> 2-Deoxy-D-ribose 1-phosphate + Guanine | cytosol | - | k141_68_23 | -
PUNP6_1: Purine-nucleoside phosphorylase (Deoxyinosine) | Deoxyinosine + Phosphate <-> 2-Deoxy-D-ribose 1-phosphate + Hypoxanthine | cytosol | - | k141_68_23 | -
PUNP5_1: Purine-nucleoside phosphorylase (Inosine) | Inosine + Phosphate <-> Hypoxanthine + Alpha-D-Ribose 1-phosphate | cytosol | - | k141_68_23 | -
PUNP7_1: Purine-nucleoside phosphorylase (Xanthosine) | Phosphate + Xanthosine <-> Alpha-D-Ribose 1-phosphate + Xanthine | cytosol | - | k141_68_23 | -
PUNP3_1: Purine-nucleoside phosphorylase (Guanosine) | Guanosine + Phosphate -> Guanine + Alpha-D-Ribose 1-phosphate | cytosol | - | k141_68_23 | -
TMDK1_1: Thymidine kinase (ATP:thymidine) | ATP + Thymidine -> ADP + DTMP + H+ | cytosol | - | k141_45_98 | -
UCPP: UTP cytidine 5'-phosphotransferase | Cytidine + UTP -> CMP + UDP + H+ | cytosol | - | k141_26_32 | -
UDCTPP: DCTP uridine 5'-phosphotransferase | DCTP + Uridine -> DCDP + UMP + H+ | cytosol | - | k141_26_32 | -
UDUPP: UTP uridine 5'-phosphotransferase | Uridine + UTP -> UDP + UMP + H+ | cytosol | - | k141_26_32 | -
URIK1_1: Uridine kinase (ATP:Uridine) | ATP + Uridine -> ADP + UMP + H+ | cytosol | - | k141_26_32 | -
URIK2_1: Uridine kinase (GTP:Uridine) | GTP + Uridine -> GDP + UMP + H+ | cytosol | - | k141_26_32 | -
URIK3_1: Uridine kinase (ITP:Uridine) | ITP + Uridine -> IDP + UMP + H+ | cytosol | - | k141_26_32 | -
UUPP: ITP cytidine 5'-phosphotransferase | Cytidine + ITP -> CMP + IDP + H+ | cytosol | - | k141_45_43 | -
DURIK1_1: Deoxyuridine kinase (ATP:Deoxyuridine) | ATP + Deoxyuridine -> ADP + DUMP + H+ | cytosol | - | k141_45_98 | -
NTD1_1: 5'-nucleotidase (dUMP) | DUMP + H2O -> Deoxyuridine + Phosphate | cytosol | - | k141_45_98 or k141_58_2 | -